One subsystem of bin1 (pavan-kumar-s/community_modelling), a genome-scale metabolic model of an organism or community that the file does not name: 3 reactions and 2 genes.

1. ATP:D-ribose 5-phosphotransferase, EC 2.7.1.15
   ATP + D-Ribose => H+ + ADP + ribose-5-phosphate  (cytosol)
   Genes: NODE_11_285695_286618

2. Deoxyribokinase, EC 2.7.1.15
   ATP + Thyminose => H+ + ADP + deoxyribose-5-phosphate  (cytosol)
   Genes: NODE_11_285695_286618

3. D-ribose pyranase, EC 5.4.99.62
   Ribose <=> beta-D-Ribofuranose  (cytosol)
   Genes: NODE_11_281769_282185

Subsystem: ribose phosphorylation